alpha-Linolenic acid metabolism in Serratia marcescens WW4
Subsystem of Path2Models BMID000000142269, a genome-scale metabolic model of Serratia marcescens WW4. It holds 2 reactions and 1 gene.
The model assigns no subsystems; reactions are grouped by the KEGG pathway of their KEGG reaction, so a group may be only a fragment of its pathway. Arrows are two-way because the pipeline did not curate directions.

- alpha-linolenate + 1-acylglycerophosphocholine <=> a 1,2-diacyl-sn-glycero-3-phosphocholine + H2O in the intracellular. R07859 (EC 3.1.1.4), encoded by SMWW4_v1c02000.
- 2-acylglycerophosphocholine + alpha-linolenate <=> a 1,2-diacyl-sn-glycero-3-phosphocholine + H2O in the intracellular. R07860 (EC 3.1.1.32), encoded by SMWW4_v1c02000.